Organism: Homo sapiens
Category: Metabolic

Summary:
A triglyceride (TG, triacylglycerol, TAG, or triacylglyceride) is an ester derived from glycerol and three fatty acids. Triglycerides are the main constituents of body fat in humans and other animals, as well as vegetable fat. They are also present in the blood to enable the bidirectional transference of adipose fat and blood glucose from the liver, and are a major component of human skin oils. (Wikipedia) De novo biosynthesis of triglycerides is also known as the phosphatidic acid pathway, and it is mainly associated with the liver and adipose tissue. All membrane-localized enzymes are coloured dark green in the image. First, dihydroxyacetone phosphate (or glycerone phosphate) from glycolysis is used by the cytosolic enzyme glycerol-3-phosphate dehydrogenase [NAD(+)] to synthesize sn-glycerol 3-phosphate. Second, the mitochondrial outer membrane enzyme glycerol-3-phosphate acyltransferase esterifies an acyl-group to the sn-1 position of sn-glycerol 3-phosphate to form 1-acyl-sn-glycerol 3-phosphate (lysophosphatidic acid or LPA). The next three steps are localized to the endoplasmic reticulum membrane. The enzyme 1-acyl-sn-glycerol-3-phosphate acyltransferase converts LPA into phosphatidic acid (1,2-diacyl-sn-glycerol 3-phosphate) by esterifying an acyl-group to the sn-2 position of the glycerol backbone. Next, magnesium-dependent phosphatidate phosphatase catalyzes the conversion of phosphatidic acid into diacylglycerol. Last, the enzyme diacylglycerol O-acyltransferase synthesizes triacylglycerol from diacylglycerol and a fatty acyl-CoA.

Reactions:
1. NADH + Dihydroxyacetone phosphate + Hydrogen Ion => NAD + Glycerol 3-phosphate; catalysed by Glycerol-3-phosphate dehydrogenase [NAD(+)], cytoplasmic (GPD1)
2. Docosanoyl-CoA + Glycerol 3-phosphate => Coenzyme A + LPA(22:0/0:0); catalysed by Glycerol-3-phosphate acyltransferase 1, mitochondrial (GPAM)
3. Meadoyl-CoA + LPA(22:0/0:0) => Coenzyme A + PA(22:0/20:3(5Z,8Z,11Z)); catalysed by 1-acyl-sn-glycerol-3-phosphate acyltransferase alpha (AGPAT1)
4. Water + PA(22:0/20:3(5Z,8Z,11Z)) => DG(22:0/20:3(5Z,8Z,11Z)/0:0) + Phosphate; catalysed by Phosphatidate phosphatase LPIN1 (LPIN1)
5. DG(22:0/20:3(5Z,8Z,11Z)/0:0) + Adrenoyl-CoA => Coenzyme A + TG(22:0/20:3(5Z,8Z,11Z)/22:4(7Z,10Z,13Z,16Z)); catalysed by Diacylglycerol O-acyltransferase 1 (DGAT1)

Linked pathways:
Glycolysis via Dihydroxyacetone phosphate

Proteins:
Glycerol-3-phosphate acyltransferase 1, mitochondrial (GPAM, Q9HCL2); Glycerol-3-phosphate dehydrogenase [NAD(+)], cytoplasmic (GPD1, P21695); 1-acyl-sn-glycerol-3-phosphate acyltransferase alpha (AGPAT1, Q99943); Diacylglycerol O-acyltransferase 1 (DGAT1, O75907); Phosphatidate phosphatase LPIN1 (LPIN1, Q14693)

Metabolites:
Adrenoyl-CoA; Coenzyme A; DG(22:0/20:3(5Z,8Z,11Z)/0:0); Dihydroxyacetone phosphate; Docosanoyl-CoA; Glycerol 3-phosphate; Hydrogen Ion; LPA(22:0/0:0); Meadoyl-CoA; NAD; NADH; PA(22:0/20:3(5Z,8Z,11Z)); Phosphate; TG(22:0/20:3(5Z,8Z,11Z)/22:4(7Z,10Z,13Z,16Z)); Water

References:
PMID 18238778, PMID 21873652, PMID 16214399, PMID 8944226, PMID 24549054, PMID 7772607, PMID 14702039, PMID 17974005

Pathway: De Novo Triacylglycerol Biosynthesis TG(22:0/20:3(5Z,8Z,11Z)/22:4(7Z,10Z,13Z,16Z)) (SMP0019756, PW020631)